SRR9205817.asm1 (Gibbons-Lab/2021_microbiome_course_data): Nitrogen metabolism
Organism: an organism or community that the file does not name
14 reactions and 10 genes.
The model file names no subsystems; reactions are grouped by the subsystem or pathway that their identifiers have in BiGG, VMH, KEGG or MetaCyc, so a group may be only a fragment of its pathway.

- Agmatine + H2O => N-Carbamoylputrescine + Ammonium in the cytosol. Agmatine deaminase (EC 3.5.3.12), encoded by k141_143_7.
- N-Carbamoylputrescine + 2 H2O + H+ => Bicarbonate + Ammonium + Putrescine in the cytosol. N-carbamoylputrescine amidohydrolase, encoded by k141_143_6.
- Allantoin + H2O => Allantoate + H+ in the cytosol. Allantoinase (EC 3.5.2.5), encoded by k141_108_79.
- CO2 + 5,10-Methylenetetrahydrofolate + NADH + Ammonium => Glycine + NAD+ + 5,6,7,8-Tetrahydrofolate in the cytosol. Glycine cleavage system, cytosol (EC 1.4.4.2, 1.8.1.4, 2.1.2.10), encoded by k141_99_47.
- H+ + NADH + 2 Nitric oxide => H2O + Nitrous oxide + NAD+ in the cytosol. NADH:flavorubredoxin oxidoreductase (EC 1.7.1.14), encoded by k141_43_10.
- H+ + Nitrous oxide + NADH => H2O + Nitrogen + NAD+ in the cytosol. Nitrous oxide reductase (nadh) (EC 1.7.99.6), encoded by k141_14_9.
- 5 H+ + 3 NADPH + Nitrite => 2 H2O + 3 NADP+ + Ammonium in the cytosol. Nitrite Reductase (NADPH) (EC 1.7.1.4), encoded by k141_148_9.
- 2 H+ [periplasm] + Nitrite [periplasm] + 3 Ubiquinol-8 [cytosol] => 2 H2O [periplasm] + Ammonium [periplasm] + 3 Ubiquinone-8 [cytosol]. Nitrite Reductase (Ubiquinole-8, periplasm), encoded by k141_144_39.
- 2 H+ [periplasm] + 3 Menaquinol 8 [cytosol] + Nitrite [periplasm] => 2 H2O [periplasm] + 3 Menaquinone 8 [cytosol] + Ammonium [periplasm]. Nitrite Reductase (Menaquinole-8, periplasm), encoded by k141_144_39.
- 4 H+ + 3 NADH + Nitrite => H2O + 3 NAD+ + Ammonium hydroxide in the cytosol. Nitrite reductase (NADH), encoded by k141_148_9.
- 4 H+ + 3 NADPH + Nitrite => H2O + 3 NADP+ + Ammonium hydroxide in the cytosol. Nitrite reductase (NADPH) (EC 1.7.1.4), encoded by k141_148_9.
- H2O + 2 H+ + (-)-Ureidoglycolate => CO2 + Glyoxylate + 2 Ammonium in the cytosol. Ureidoglycolate hydrolase (EC 3.5.1.116, 3.5.3.19), no gene assigned.
- L-Glutamate + H2O + NAD+ <=> 2-Oxoglutarate + 2 H+ + NADH + Ammonia in the cytosol. Glutamate dehydrogenase (NAD) (EC 1.4.1.2, 1.4.1.3, 1.4.1.4), encoded by k141_71_74.
- 2-Oxoglutarate + 2 Reduced ferredoxin + L-Glutamine + 2 H+ => 2 Oxidized ferredoxin + 2 L-Glutamate in the cytosol. L-glutamate ferredoxin oxidoreductase (EC 1.4.7.1), encoded by k141_110_38.